Organism: Homo sapiens
Category: Metabolic

## Summary
A triglyceride (TG, triacylglycerol, TAG, or triacylglyceride) is an ester derived from glycerol and three fatty acids. Triglycerides are the main constituents of body fat in humans and other animals, as well as vegetable fat. They are also present in the blood to enable the bidirectional transference of adipose fat and blood glucose from the liver, and are a major component of human skin oils. (Wikipedia) De novo biosynthesis of triglycerides is also known as the phosphatidic acid pathway, and it is mainly associated with the liver and adipose tissue. All membrane-localized enzymes are coloured dark green in the image. First, dihydroxyacetone phosphate (or glycerone phosphate) from glycolysis is used by the cytosolic enzyme glycerol-3-phosphate dehydrogenase [NAD(+)] to synthesize sn-glycerol 3-phosphate. Second, the mitochondrial outer membrane enzyme glycerol-3-phosphate acyltransferase esterifies an acyl-group to the sn-1 position of sn-glycerol 3-phosphate to form 1-acyl-sn-glycerol 3-phosphate (lysophosphatidic acid or LPA). The next three steps are localized to the endoplasmic reticulum membrane. The enzyme 1-acyl-sn-glycerol-3-phosphate acyltransferase converts LPA into phosphatidic acid (1,2-diacyl-sn-glycerol 3-phosphate) by esterifying an acyl-group to the sn-2 position of the glycerol backbone. Next, magnesium-dependent phosphatidate phosphatase catalyzes the conversion of phosphatidic acid into diacylglycerol. Last, the enzyme diacylglycerol O-acyltransferase synthesizes triacylglycerol from diacylglycerol and a fatty acyl-CoA.

## Reactions and transport
1. NADH + Dihydroxyacetone phosphate + Hydrogen Ion => NAD + Glycerol 3-phosphate; catalyst: Glycerol-3-phosphate dehydrogenase [NAD(+)], cytoplasmic (GPD1)
2. Isoeicosanoyl-CoA + Glycerol 3-phosphate => Coenzyme A + LPA(i-20:0/0:0); catalyst: Glycerol-3-phosphate acyltransferase 1, mitochondrial (GPAM)
3. Anteisopentadecanoyl-CoA + LPA(i-20:0/0:0) => Coenzyme A + PA(i-20:0/a-15:0); catalyst: 1-acyl-sn-glycerol-3-phosphate acyltransferase alpha (AGPAT1)
4. Water + PA(i-20:0/a-15:0) => DG(i-20:0/a-15:0/0:0) + Phosphate; catalyst: Phosphatidate phosphatase LPIN1 (LPIN1)
5. DG(i-20:0/a-15:0/0:0) + Anteisoheneicosanoyl-CoA => Coenzyme A + TG(i-20:0/a-15:0/a-21:0); catalyst: Diacylglycerol O-acyltransferase 1 (DGAT1)

## Linked pathways
Glycolysis via Dihydroxyacetone phosphate

## Proteins
Glycerol-3-phosphate acyltransferase 1, mitochondrial (GPAM, Q9HCL2); Glycerol-3-phosphate dehydrogenase [NAD(+)], cytoplasmic (GPD1, P21695); 1-acyl-sn-glycerol-3-phosphate acyltransferase alpha (AGPAT1, Q99943); Diacylglycerol O-acyltransferase 1 (DGAT1, O75907); Phosphatidate phosphatase LPIN1 (LPIN1, Q14693)

## Metabolites
Anteisoheneicosanoyl-CoA; Anteisopentadecanoyl-CoA; Coenzyme A; DG(i-20:0/a-15:0/0:0); Dihydroxyacetone phosphate; Glycerol 3-phosphate; Hydrogen Ion; Isoeicosanoyl-CoA; LPA(i-20:0/0:0); NAD; NADH; PA(i-20:0/a-15:0); Phosphate; TG(i-20:0/a-15:0/a-21:0); Water

## References
PMID 18238778, PMID 21873652, PMID 16214399, PMID 8944226, PMID 24549054, PMID 7772607, PMID 14702039, PMID 17974005

Pathway: De Novo Triacylglycerol Biosynthesis TG(i-20:0/a-15:0/a-21:0) (SMP0040259, PW041163)